Streptomycin biosynthesis - Labrenzia sp. PHM005
KEGG pathway labp00521
Organism: Labrenzia sp. PHM005 (Prokaryotes > Bacteria > Alphaproteobacteria > Labrenzia)
Genes are placed on KEGG's reference pathway by orthology. The organism may not use every step.
Class: Metabolism > Biosynthesis of other secondary metabolites

[dTDP-L-Rha biosynthesis, Glc-1P => dTDP-L-Rha (module M00793, complete in this genome)]
1) D-Glucose 1-phosphate => dTDP-glucose. dTTP + D-Glucose 1-phosphate <=> Diphosphate + dTDP-glucose (R02328, EC 2.7.7.24). Catalysed by glucose-1-phosphate thymidylyltransferase: rfbA (FJ695_03115).
2) dTDP-glucose => dTDP-4-oxo-6-deoxy-D-glucose. dTDP-glucose <=> dTDP-4-oxo-6-deoxy-D-glucose + H2O (R06513, EC 4.2.1.46). Catalysed by dTDP-glucose 4,6-dehydratase: rfbB (FJ695_03110).
3) dTDP-4-oxo-6-deoxy-D-glucose <=> dTDP-4-dehydro-beta-L-rhamnose (R06514, EC 5.1.3.13). Catalysed by dTDP-4-dehydrorhamnose 3,5-epimerase: rfbC (FJ695_03125).
4) dTDP-4-dehydro-beta-L-rhamnose => dTDP-L-rhamnose. dTDP-L-rhamnose + NADP+ <=> dTDP-4-dehydro-beta-L-rhamnose + NADPH + H+ (R02777, EC 1.1.1.133). Catalysed by dTDP-4-dehydrorhamnose reductase: rfbD (FJ695_03120).

[Further reactions]
  D-Glucose 1-phosphate <=> D-Glucose 6-phosphate (R08639, EC 5.4.2.2). Catalysed by phosphomannomutase / phosphoglucomutase: FJ695_00685.
  1D-myo-Inositol 3-phosphate => myo-Inositol. 1D-myo-Inositol 3-phosphate + H2O <=> myo-Inositol + Orthophosphate (R01187, EC 3.1.3.25). Catalysed by myo-inositol-1(or 4)-monophosphatase: FJ695_26600, FJ695_07525, FJ695_20555.
  myo-Inositol => 2,4,6/3,5-Pentahydroxycyclohexanone. myo-Inositol + NAD+ <=> 2,4,6/3,5-Pentahydroxycyclohexanone + NADH + H+ (R01183, EC 1.1.1.18). Catalysed by myo-inositol 2-dehydrogenase / D-chiro-inositol 1-dehydrogenase: iolG (FJ695_08265), FJ695_21655.
  D-Glucose => D-Glucose 6-phosphate. ATP + D-Glucose <=> ADP + D-Glucose 6-phosphate (R00299, EC 2.7.1.2). Catalysed by glucokinase: glk (FJ695_00775), FJ695_10470.

[Modules complete in this genome]
  dTDP-L-Rha biosynthesis, Glc-1P => dTDP-L-Rha (M00793)
